Cardiolipin Biosynthesis CL(15:0/20:0/a-21:0/a-21:0) (SMP0662689)

Organism: Rattus norvegicus
Category: Metabolite Pathway / Metabolic
Propagated by homology from SMP0222175

Description:
Cardiolipin (CL) is an important component of the inner mitochondrial membrane where it constitutes about 20% of the total lipid composition. It is essential for the optimal function of numerous enzymes that are involved in mitochondrial energy metabolism (Wikipedia). Cardiolipin biosynthesis occurs mainly in the mitochondria, but there also exists an alternative synthesis route for CDP-diacylglycerol that takes place in the endoplasmic reticulum. This second route may supplement this pathway. All membrane-localized enzymes are coloured dark green in the image. First, dihydroxyacetone phosphate (or glycerone phosphate) from glycolysis is used by the cytosolic enzyme glycerol-3-phosphate dehydrogenase [NAD(+)] to synthesize sn-glycerol 3-phosphate. Second, the mitochondrial outer membrane enzyme glycerol-3-phosphate acyltransferase esterifies an acyl-group to the sn-1 position of sn-glycerol 3-phosphate to form 1-acyl-sn-glycerol 3-phosphate (lysophosphatidic acid or LPA). Third, the enzyme 1-acyl-sn-glycerol-3-phosphate acyltransferase converts LPA into phosphatidic acid (PA or 1,2-diacyl-sn-glycerol 3-phosphate) by esterifying an acyl-group to the sn-2 position of the glycerol backbone. PA is then transferred to the inner mitochondrial membrane to continue cardiolipin synthesis. Fourth, magnesium-dependent phosphatidate cytidylyltransferase catalyzes the conversion of PA into CDP-diacylglycerol. Fifth, CDP-diacylglycerol--glycerol-3-phosphate 3-phosphatidyltransferase synthesizes phosphatidylglycerophosphate (PGP). Sixth, phosphatidylglycerophosphatase and protein-tyrosine phosphatase dephosphorylates PGP to form phosphatidylglycerol (PG). Last, cardiolipin synthase catalyzes the synthesis of cardiolipin by transferring a phosphatidyl group from a second CDP-diacylglycerol to PG. It requires a divalent metal cation cofactor.

References:
PMID 15057822, PMID 22673903, PMID 15489334, PMID 15632090